Cardiolipin Biosynthesis CL(a-13:0/i-19:0/i-16:0/a-25:0) (SMP0047697, PW048603)

Organism: Homo sapiens
Category: Disease

Description:
Cardiolipin (CL) is an important component of the inner mitochondrial membrane where it constitutes about 20% of the total lipid composition. It is essential for the optimal function of numerous enzymes that are involved in mitochondrial energy metabolism. (Wikipedia) Cardiolipin biosynthesis occurs mainly in the mitochondria, but there also exists an alternative synthesis route for CDP-diacylglycerol that takes place in the endoplasmic reticulum. This second route may supplement this pathway. All membrane-localized enzymes are coloured dark green in the image. First, dihydroxyacetone phosphate (or glycerone phosphate) from glycolysis is used by the cytosolic enzyme glycerol-3-phosphate dehydrogenase [NAD(+)] to synthesize sn-glycerol 3-phosphate. Second, the mitochondrial outer membrane enzyme glycerol-3-phosphate acyltransferase esterifies an acyl-group to the sn-1 position of sn-glycerol 3-phosphate to form 1-acyl-sn-glycerol 3-phosphate (lysophosphatidic acid or LPA). Third, the enzyme 1-acyl-sn-glycerol-3-phosphate acyltransferase converts LPA into phosphatidic acid (PA or 1,2-diacyl-sn-glycerol 3-phosphate) by esterifying an acyl-group to the sn-2 position of the glycerol backbone. PA is then transferred to the inner mitochondrial membrane to continue cardiolipin synthesis. Fourth, magnesium-dependent phosphatidate cytidylyltransferase catalyzes the conversion of PA into CDP-diacylglycerol. Fifth, CDP-diacylglycerol--glycerol-3-phosphate 3-phosphatidyltransferase synthesizes phosphatidylglycerophosphate (PGP). Sixth, phosphatidylglycerophosphatase and protein-tyrosine phosphatase dephosphorylates PGP to form phosphatidylglycerol (PG). Last, cardiolipin synthase catalyzes the synthesis of cardiolipin by transferring a phosphatidyl group from a second CDP-diacylglycerol to PG. It requires a divalent metal cation cofactor. Newly synthesized cardiolipins undergo remodeling, a process carried out by the enzyme tafazzin. A mutated tafazzin gene disrupts this post-synthetic remodeling and causes Barth syndrome (BTHS), an X-linked human disease (PMID: 16973164). BTHS patients seem to lack acyl specificity and consequently, many potential cardiolipin species can exist (PMID: 16226238).

Proteins:
Phosphatidate cytidylyltransferase 2 (CDS2, O95674); Cardiolipin synthase (CRLS1, Q9UJA2); CDP-diacylglycerol--glycerol-3-phosphate 3-phosphatidyltransferase, mitochondrial (PGS1, Q32NB8); Glycerol-3-phosphate acyltransferase 1, mitochondrial (GPAM, Q9HCL2); Glycerol-3-phosphate dehydrogenase [NAD(+)], cytoplasmic (GPD1, P21695); Phosphatidylglycerophosphatase and protein-tyrosine phosphatase 1 (PTPMT1, Q8WUK0); 1-acyl-sn-glycerol-3-phosphate acyltransferase epsilon (AGPAT5, Q9NUQ2)

Metabolites:
Anteisotridecanoyl-CoA; CDP-DG(a-13:0/i-19:0); CDP-DG(i-16:0/a-25:0); CL(a-13:0/i-19:0/i-16:0/a-25:0); Coenzyme A; Cytidine monophosphate; Cytidine triphosphate; Dihydroxyacetone phosphate; Glycerol 3-phosphate; Hydrogen Ion; Isononadecanoyl-CoA; LPA(a-13:0/0:0); NAD; NADH; PA(a-13:0/i-19:0); PG(a-13:0/i-19:0); PGP(a-13:0/i-19:0); Phosphate; Pyrophosphate; Water

Reactions and transport:
1. NADH + Dihydroxyacetone phosphate + Hydrogen Ion => NAD + Glycerol 3-phosphate; enzyme: Glycerol-3-phosphate dehydrogenase [NAD(+)], cytoplasmic (GPD1)
2. Anteisotridecanoyl-CoA + Glycerol 3-phosphate => Coenzyme A + LPA(a-13:0/0:0); enzyme: Glycerol-3-phosphate acyltransferase 1, mitochondrial (GPAM)
3. LPA(a-13:0/0:0) + Isononadecanoyl-CoA => Coenzyme A + PA(a-13:0/i-19:0); enzyme: 1-acyl-sn-glycerol-3-phosphate acyltransferase epsilon (AGPAT5)
4. Cytidine triphosphate + PA(a-13:0/i-19:0) => CDP-DG(a-13:0/i-19:0) + Pyrophosphate; enzyme: Phosphatidate cytidylyltransferase 2 (CDS2); EC 2.7.7.41
5. CDP-DG(a-13:0/i-19:0) + Glycerol 3-phosphate => Cytidine monophosphate + PGP(a-13:0/i-19:0); enzyme: CDP-diacylglycerol--glycerol-3-phosphate 3-phosphatidyltransferase, mitochondrial (PGS1); EC 2.7.8.5
6. Water + PGP(a-13:0/i-19:0) => PG(a-13:0/i-19:0) + Phosphate; enzyme: Phosphatidylglycerophosphatase and protein-tyrosine phosphatase 1 (PTPMT1)
7. PG(a-13:0/i-19:0) + CDP-DG(i-16:0/a-25:0) => Cytidine monophosphate + CL(a-13:0/i-19:0/i-16:0/a-25:0); enzyme: Cardiolipin synthase (CRLS1)

Linked pathways:
Glycolysis via Dihydroxyacetone phosphate

References:
PMID 16678169, PMID 21173190, PMID 22409430, PMID 18238778, PMID 16460752, PMID 24549054, PMID 7772607, PMID 14702039, PMID 17974005